Nucleotide interconversion in Staphylococcus epidermidis RP62A
Subsystem of AGORA2 Staphylococcus epidermidis RP62A, a genome-scale metabolic model of Staphylococcus epidermidis RP62A, version 2.01. It holds 69 reactions and 55 genes.

1. 2,3-Cyclic UMP 3-nucleotidohydrolase, EC 3.1.4.16
   2,3-cyclic UMP(1-) + H2O => 3-UMP(2-) + H+  (cytosol)
   Genes: SERP_RS03130 or SERP_RS11265

2. 2,3-Cyclic CMP 3-nucleotidohydrolase, EC 3.1.4.16
   2,3-Cyclic CMP + H2O => 3-cmp + H+  (cytosol)
   Genes: SERP_RS11265 or SERP_RS03130

3. 2,3-Cyclic AMP 3-nucleotidohydrolase, EC 3.1.4.16
   2,3-Cyclic AMP + H2O => 3-AMP(2-) + H+  (cytosol)
   Genes: SERP_RS03130 or SERP_RS11265

4. 2,3-Cyclic GMP 3-nucleotidohydrolase, EC 3.1.4.16
   2,3-Cyclic GMP + H2O => 3-GMP + H+  (cytosol)
   Genes: SERP_RS11265 or SERP_RS03130

5. Adenylate Kinase, EC 2.7.4.3
   AMP + ATP <=> 2 ADP  (cytosol)
   Genes: 176279.9.1767_17.peg

6. adenylate kinase (Inorganic triphosphate), EC 2.7.4.3
   AMP + triphosphate(5-) <=> ADP + Diphosphate  (cytosol)
   Genes: SERP_RS09085 or EQW00_RS03655 [WP_001829774.1]

7. Adentylate Kinase (GTP), EC 2.7.4.10, 2.7.4.4
   AMP + GTP <=> ADP + GDP  (cytosol)
   Genes: 176279.9.1767_17.peg

8. Adenylate Cyclase, EC 4.6.1.1
   ATP => 3,5-cyclic AMP(1-) + Diphosphate  (cytosol)
   Genes: (WP_002486008.1 or SERP_RS02985) or (WP_002486008.1 or SERP_RS02985)

9. Adenosine Kinase, EC 2.7.1.20, 2.7.1.74
   Adenosine + ATP => ADP + AMP + H+  (cytosol)
   Genes: WP_001830774.1 or SERP_RS06190

10. ADPribose Diphosphatase, EC 3.6.1.13
   ADPribose + H2O => AMP + 2 H+ + alpha-D-Ribose 5-phosphate  (cytosol)
   Genes: SERP_RS05295 or EQW00_RS06765 [WP_001831173.1]

11. 3, 5-Bisphosphate Nucleotidase, EC 3.1.3.7, 3.1.3.97
   H2O + adenosine 3,5-bismonophosphate(4-) => AMP + phosphate  (cytosol)

12. ATPcytidine 5-Phosphotransferase, EC 2.7.1.213, 2.7.1.48
   ATP + Cytidine => ADP + CMP + H+  (cytosol)
   Genes: SERP_RS05830 or udk [WP_001830824.1]

13. cytidine kinase (GTP), EC 2.7.1.213, 2.7.1.48
   Cytidine + GTP => CMP + GDP + H+  (cytosol)
   Genes: SERP_RS05830 or udk [WP_001830824.1]

14. Cytidylate Kinase (CMP), EC 2.7.4.14, 2.7.4.25
   ATP + CMP <=> ADP + CDP  (cytosol)
   Genes: SERP_RS05215 or cmk [WP_001830943.1]

15. adenylate kinase (CTP)
   AMP + CTP <=> ADP + CDP  (cytosol)
   Genes: 176279.9.1767_17.peg

16. Nucleoside-Diphosphate Kinase (ATP:CDP), EC 2.7.4.6
   ATP + CDP <=> ADP + CTP  (cytosol)
   Genes: SERP_RS05175 or ndk [WP_001831235.1]

17. ribonucleoside-triphosphate reductase (CTP), EC 1.17.4.2
   CTP + Reduced thioredoxin => dCTP + H2O + Oxidized thioredoxin  (cytosol)
   Genes: SERP_RS10815

18. adenylate kinase (dCTP)
   AMP + dCTP <=> ADP + dCDP  (cytosol)
   Genes: 176279.9.1767_17.peg

19. Cytidylate Kinase (dCMP), EC 2.7.4.13, 2.7.4.14, 2.7.4.25
   ATP + dCMP <=> ADP + dCDP  (cytosol)
   Genes: cmk [WP_001830943.1] or SERP_RS05215

20. Nucleoside-Diphosphate Kinase (ATP:dCDP), EC 2.7.4.6
   ATP + dCDP <=> ADP + dCTP  (cytosol)
   Genes: SERP_RS05175 or ndk [WP_001831235.1]

21. Ribonucleoside-Diphosphate Reductase (CDP), EC 1.17.4.1
   CDP + Reduced thioredoxin => dCDP + H2O + Oxidized thioredoxin  (cytosol)
   Genes: (SERP_RS02105 or SERP_RS07605) and (SERP_RS07630 or SERP_RS02095) and (SERP_RS02100 or SERP_RS07610 or SERP_RS07620)

22. Deoxyadenosine Kinase, EC 2.7.1.145, 2.7.1.74, 2.7.1.76
   ATP + 2-deoxyadenosine => ADP + dAMP(2-) + H+  (cytosol)
   Genes: (SERP_RS01210 or WP_002456016.1 or SERP_RS01205) and (SERP_RS01205 or SERP_RS01210)

23. ATP:AMP Phosphotransferase Ec:2.7.4.11
   ATP + dAMP(2-) <=> ADP + dADP  (cytosol)
   Genes: EQW00_RS03655 [WP_001829774.1] or SERP_RS09085

24. adenylate kinase (dATP)
   AMP + dATP <=> ADP + dADP  (cytosol)
   Genes: 176279.9.1767_17.peg

25. guanylate kinase (GMPdATP), EC 2.7.4.8
   dATP + GMP <=> dADP + GDP  (cytosol)
   Genes: SERP_RS03920 or WP_002446251.1

26. Nucleoside-Diphosphate Kinase (ATP:dADP), EC 2.7.4.6
   ATP + dADP <=> ADP + dATP  (cytosol)
   Genes: SERP_RS05175 or ndk [WP_001831235.1]

27. Deoxyuridine Kinase (ATP:Deoxyuridine), EC 2.7.1.145, 2.7.1.21
   ATP + Deoxyuridine => ADP + dUMP + H+  (cytosol)
   Genes: (WP_001829979.1 or SERP_RS08635) or cysC [WP_002438013.1]

28. Thymidylate Synthase, EC 2.1.1.45
   dUMP + 5,10-Methylenetetrahydrofolate => 7,8-Dihydrofolate + dTMP  (cytosol)
   Genes: 176279.9.1547_20.peg or 176279.9.977_20.peg

29. DTMP Kinase, EC 2.7.4.12, 2.7.4.13, 2.7.4.9
   ATP + dTMP => ADP + dTDP  (cytosol)
   Genes: SERP_RS00720 or tmk [WP_001832211.1]

30. adenylate kinase (dTTP)
   AMP + dTTP <=> ADP + dTDP  (cytosol)
   Genes: 176279.9.1767_17.peg

31. Nucleoside-Diphosphate Kinase (ATP:dTDP), EC 2.7.4.6
   ATP + dTDP <=> ADP + dTTP  (cytosol)
   Genes: SERP_RS05175 or ndk [WP_001831235.1]

32. ATP:dUMP Phosphotransferase, EC 3.2.1.18
   ATP + dUMP <=> ADP + dUDP  (cytosol)
   Genes: WP_002446251.1 or SERP_RS03920

33. adenylate kinase (dUTP)
   AMP + dUTP <=> ADP + dUDP  (cytosol)
   Genes: 176279.9.1767_17.peg

34. Nucleoside-Diphosphate Kinase (ATP:dUDP), EC 2.7.4.6
   ATP + dUDP <=> ADP + dUTP  (cytosol)
   Genes: SERP_RS05175 or ndk [WP_001831235.1]

35. Deoxyuridine Phosphorylase, EC 2.4.2.1, 2.4.2.2, 2.4.2.3, 2.4.2.4
   Deoxyuridine + phosphate <=> 2-Deoxy-D-ribose 1-phosphate + uracil  (cytosol)
   Genes: SERP_RS08735 or (WP_002440546.1 or SERP_RS08725) or WP_002440540.1

36. Guanosine ribohydrolase, EC 3.2.2.1
   Guanosine + H2O => Guanine + D-ribose  (cytosol)
   Genes: SERP_RS03270

37. Inosine hydrolase, EC 3.2.2.8
   H2O + Inosine => Hypoxanthine + D-ribose  (cytosol)
   Genes: SERP_RS03270 or mutM [WP_001830823.1]

38. Nucleoside-Diphosphate Kinase (ATP:GDP), EC 2.7.4.6
   ATP + GDP <=> ADP + GTP  (cytosol)
   Genes: SERP_RS05175 or ndk [WP_001831235.1]

39. Nucleoside-Diphosphate Kinase (ATP:DIDP), EC 2.7.4.6
   ATP + dIDP <=> ADP + dITP(4-)  (cytosol)
   Genes: ndk [WP_001831235.1]

40. Nucleoside-Diphosphate Kinase (ATP:UDP), EC 2.7.4.6
   ATP + UDP <=> ADP + UTP  (cytosol)
   Genes: 176279.9.1011_16.peg

41. CTP Synthase (NH3), EC 6.3.4.2
   ATP + Ammonium + UTP => ADP + CTP + 2 H+ + phosphate  (cytosol)
   Genes: SERP_RS08675 or (SERP_RS02815 or EQW00_RS09350 [WP_001832499.1])

42. UTPcytidine 5-phosphotransferase, EC 2.7.1.48
   Cytidine + UTP => CMP + H+ + UDP  (cytosol)
   Genes: SERP_RS05830 or udk [WP_001830824.1]

43. ribonucleoside-triphosphate reductase (UTP), EC 1.17.4.2
   Reduced thioredoxin + UTP => dUTP + H2O + Oxidized thioredoxin  (cytosol)
   Genes: SERP_RS10815

44. Uridine triphosphate:AMP phosphotransferase, EC 2.7.4.10
   AMP + UTP <=> ADP + UDP  (cytosol)
   Genes: 176279.9.1767_17.peg

45. ATP:nucleoside-phosphate phosphotransferase
   ATP + Nucleoside phosphate <=> ADP + Nucleoside diphosphate  (cytosol)
   Genes: WP_002446251.1 or SERP_RS03920

46. Purine-Nucleoside Phosphorylase (Adenosine), EC 2.4.2.1
   Adenosine + phosphate <=> Adenine + alpha-D-Ribose 1-phosphate  (cytosol)
   Genes: SERP_RS08735 or WP_002440540.1

47. Purine-Nucleoside Phosphorylase (Xanthosine), EC 2.4.2.-, 2.4.2.1
   phosphate + xanthosine <=> alpha-D-Ribose 1-phosphate + Xanthine  (cytosol)
   Genes: SERP_RS08735 or WP_002440540.1

48. Ribonucleoside-Diphosphate Reductase (ADP), EC 1.17.4.1
   ADP + Reduced thioredoxin => dADP + H2O + Oxidized thioredoxin  (cytosol)
   Genes: (SERP_RS02095 or SERP_RS07630) and (SERP_RS07620 or SERP_RS02100 or SERP_RS07610) and (SERP_RS02105 or SERP_RS07605)

49. Ribonucleoside-Diphosphate Reductase (GDP), EC 1.17.4.1
   GDP + Reduced thioredoxin => dGDP + H2O + Oxidized thioredoxin  (cytosol)
   Genes: (SERP_RS07620 or SERP_RS07610 or SERP_RS02100) and (SERP_RS07630 or SERP_RS02095) and (SERP_RS02105 or SERP_RS07605)

50. adenylate kinase (dGTP)
   AMP + dGTP <=> ADP + dGDP  (cytosol)
   Genes: 176279.9.1767_17.peg

51. Deoxyguanylate Kinase (dGMP:ATP), EC 2.7.4.12, 2.7.4.13, 2.7.4.8
   ATP + dGMP <=> ADP + dGDP  (cytosol)
   Genes: (SERP_RS03920 or WP_002446251.1) or (SERP_RS03920 or WP_002446251.1)

52. Nucleoside-Diphosphate Kinase (ATP:dGDP), EC 2.7.4.6
   ATP + dGDP <=> ADP + dGTP  (cytosol)
   Genes: SERP_RS05175 or ndk [WP_001831235.1]

53. Ribonucleoside-Diphosphate Reductase (UDP), EC 1.17.4.1
   Reduced thioredoxin + UDP => dUDP + H2O + Oxidized thioredoxin  (cytosol)
   Genes: (SERP_RS07630 or SERP_RS02095) and (SERP_RS07620 or SERP_RS07610 or SERP_RS02100) and (SERP_RS02105 or SERP_RS07605)

54. ribonucleoside-triphosphate reductase (ATP), EC 1.17.4.2
   ATP + Reduced thioredoxin => dATP + H2O + Oxidized thioredoxin  (cytosol)
   Genes: SERP_RS10815

55. ribonucleoside-triphosphate reductase (GTP), EC 1.17.4.2
   GTP + Reduced thioredoxin => dGTP + H2O + Oxidized thioredoxin  (cytosol)
   Genes: SERP_RS10815

56. Sulfate Adenylyltransferase, EC 2.7.7.4
   ATP + H+ + sulfate => 5-adenylyl sulfate(2-) + Diphosphate  (cytosol)
   Genes: 176279.9.2018_4.peg or 176279.9.2020_11.peg

57. Adenylyl-Sulfate Kinase, EC 2.7.1.25
   5-adenylyl sulfate(2-) + ATP => ADP + H+ + Phosphoadenosine phosphosulfate  (cytosol)
   Genes: 176279.9.2127.peg

58. Thymidine Kinase (ATP:Thymidine), EC 2.7.1.145, 2.7.1.21
   ATP + Thymidine => ADP + dTMP + H+  (cytosol)
   Genes: (WP_001829979.1 or SERP_RS08635) or cysC [WP_002438013.1]

59. UMP Kinase, EC 2.7.4.14, 2.7.4.22, 2.7.4.4
   ATP + UMP <=> ADP + UDP  (cytosol)
   Genes: (SERP_RS09085 or EQW00_RS03655 [WP_001829774.1]) or (WP_002446251.1 or SERP_RS03920)

60. ATP:Deoxyguanosine 5-Phosphotransferase, EC 2.7.1.113
   ATP + Deoxyguanosine => ADP + dGMP + H+  (cytosol)
   Genes: ((SERP_RS01205 or SERP_RS01210 or WP_002456016.1) and (SERP_RS01210 or SERP_RS01205)) or (SERP_RS01210 or WP_002456016.1 or SERP_RS01205)

61. Guanosine Aminohydrolase, EC 3.5.4.15
   Guanosine + H2O + H+ <=> Ammonium + xanthosine  (cytosol)
   Genes: SERP_RS11315

62. Xanthosine hydrolase, EC 3.2.2.8
   H2O + xanthosine => D-ribose + Xanthine  (cytosol)
   Genes: SERP_RS03270

63. Adenylosuccinate Synthase, EC 6.3.4.4
   L-aspartate + GTP + IMP => N6-(1,2-Dicarboxyethyl)-AMP + GDP + 2 H+ + phosphate  (cytosol)
   Genes: 176279.9.2454.peg

64. ITPcytidine 5-phosphotransferase, EC 2.7.4.14
   Cytidine + ITP(3-) => CMP + H+ + IDP(3-)  (cytosol)
   Genes: cmk [WP_001830943.1] or SERP_RS05215

65. Nucleoside-Diphosphate Kinase (ATP:IDP), EC 2.7.4.6
   ATP + IDP(3-) <=> ADP + ITP(3-)  (cytosol)
   Genes: SERP_RS05175 or ndk [WP_001831235.1]

66. Guanylate Kinase (GMP:ATP), EC 2.7.4.8
   ATP + GMP <=> ADP + GDP  (cytosol)
   Genes: (SERP_RS03920 or WP_002446251.1) or (SERP_RS03920 or WP_002446251.1)

67. GMP Reductase, EC 1.7.1.7
   GMP + 2 H+ + NADPH => IMP + NADP+ + Ammonium  (cytosol)
   Genes: 176279.9.885.peg

68. IMP Dehydrogenase, EC 1.1.1.205
   H2O + IMP + NAD+ => H+ + NADH + Xanthosine 5-phosphate  (cytosol)
   Genes: 176279.9.64_19.peg

69. GMP Synthase, EC 6.3.5.2
   ATP + L-glutamine + H2O + Xanthosine 5-phosphate => AMP + L-glutamate + GMP + 2 H+ + Diphosphate  (cytosol)
   Genes: 176279.9.63_17.peg